SRR9220540.asm1 (Gibbons-Lab/2021_microbiome_course_data): Inorganic polyphosphates metabolism
Organism: an organism or community that the file does not name
3 reactions and 2 genes.
The model file names no subsystems; reactions are grouped by the subsystem or pathway that their identifiers have in BiGG, VMH, KEGG or MetaCyc, so a group may be only a fragment of its pathway.

1. Inorganic diphosphatase
   H2O + Diphosphate => 2 Phosphate + H+  (cytosol)
   Genes: k141_1950_26

2. Polyphosphate utilization  GDP dependent
   47 GDP + Polyphosphate 50 => 47 GTP + Inorganic triphosphate  (cytosol)
   Genes: k141_1134_43

3. Polyphosphate kinase  PolyP synthesis
   47 ATP + Inorganic triphosphate <=> 47 ADP + Polyphosphate 50  (cytosol)
   Genes: k141_1134_43

Genes: k141_1950_26, k141_1134_43